Anthocyanin biosynthesis in an organism or community that the file does not name
Subsystem of XR_SR (itsamit/BovineGut), a genome-scale metabolic model of an organism or community that the file does not name. It holds 6 reactions and 1 gene.
The model file names no subsystems; reactions are grouped by the subsystem or pathway that their identifiers have in BiGG, VMH, KEGG or MetaCyc, so a group may be only a fragment of its pathway.

- 4-Coumaroyl-CoA + Pelargonin <-> Pelargonidin 3-O-beta-D-glucoside 5-O-(6-coumaroyl-beta-D-glucoside) + CoA in the c0sr. hydroxycinnamoyl CoA anthocyanidin 3 5 diglucoside 5 O glucoside 6 O hydroxycinnamoyltransferase (EC 2.3.1.153), encoded by fig|6666666.1104745.peg.893.
- Caffeoyl-CoA + Cyanin <-> Cyanidin 3-glucoside 5-caffeoylglucoside + CoA in the c0sr. hydroxycinnamoyl CoA anthocyanidin 3 5 diglucoside 5 O glucoside 6 O hydroxycinnamoyltransferase (EC 2.3.1.153), encoded by fig|6666666.1104745.peg.893.
- Delphin + Caffeoyl-CoA <-> Delphinidin 3-glucoside 5-caffoyl-glucoside + CoA in the c0sr. hydroxycinnamoyl CoA anthocyanidin 3 5 diglucoside 5 O glucoside 6 O hydroxycinnamoyltransferase (EC 2.3.1.153), encoded by fig|6666666.1104745.peg.893.
- 4-Coumaroyl-CoA + Delphin <-> Delphinidin 3-O-beta-D-glucoside 5-O-(6-coumaroyl-beta-D-glucoside) + CoA in the c0sr. hydroxycinnamoyl CoA anthocyanidin 3 5 diglucoside 5 O glucoside 6 O hydroxycinnamoyltransferase (EC 2.3.1.153), encoded by fig|6666666.1104745.peg.893.
- Caffeoyl-CoA + Pelargonin <-> Pelargonidin 3-glucoside 5-caffeoylglucoside + CoA in the c0sr. hydroxycinnamoyl CoA anthocyanidin 3 5 diglucoside 5 O glucoside 6 O hydroxycinnamoyltransferase (EC 2.3.1.153), encoded by fig|6666666.1104745.peg.893.
- 4-Coumaroyl-CoA + Cyanin <-> Cyanidin 3-O-beta-D-glucoside 5-O-(6-coumaroyl-beta-D-glucoside) + CoA in the c0sr. hydroxycinnamoyl CoA anthocyanidin 3 5 diglucoside 5 O glucoside 6 O hydroxycinnamoyltransferase (EC 2.3.1.153), encoded by fig|6666666.1104745.peg.893.